AGORA2 Helicobacter pylori NQ4216: Methane metabolism
Organism: Helicobacter pylori NQ4216
3 reactions and 2 genes.
Reactions are grouped by the subsystem they have in other AGORA2 strains.

- alpha,beta-Dihydroxyethyl-ThDP + formaldehyde ⇌ glycerone + H+ + Thiamine diphosphate in the cytoplasm. alpha,beta-Dihydroxyethyl-TPP:formaldehyde glycolaldehydetransferase, encoded by WP_001872621.1.
- formaldehyde + D-xylulose 5-phosphate(2-) ⇌ glycerone + Glyceraldehyde 3-phosphate in the cytoplasm. D-Xylulose-5-phosphate:formaldehyde glycolaldehydetransferase, encoded by WP_001872621.1.
- 5,10-Methylenetetrahydromethanopterin + NADP+ ⇌ 5,10-Methenyl-5,6,7,8-tetrahydromethanopterin + NADPH in the cytoplasm. 5,10-Methylenetetrahydromethanopterin: NADP+ Oxidoreductase, encoded by WP_001169382.1.

Genes: WP_001872621.1, WP_001169382.1